SRR9220072.asm1 (Gibbons-Lab/2021_microbiome_course_data): Aromatic Compounds Degradation, B Ketoadipate pathway
Organism: an organism or community that the file does not name
4 reactions and 1 gene.
The model file names no subsystems; reactions are grouped by the subsystem or pathway that their identifiers have in BiGG, VMH, KEGG or MetaCyc, so a group may be only a fragment of its pathway.

- 5-Oxo-4,5-dihydrofuran-2-acetate + H2O -> 3-Oxoadipate + H+ in the cytosol. 3-oxoadipate enol-lactone hydrolase (EC 3.1.1.24), no gene assigned. Rhea 10184, 10185; KEGG R02991; MetaNetX MNXR102247.
- 3-Oxoadipate + Succinyl-CoA -> 3-Oxoadipyl-CoA + Succinate in the cytosol. 3-oxoadipate CoA-transferase (EC 2.8.3.6), no gene assigned. Rhea 12048, 12049; KEGG R02990; MetaNetX MNXR94940.
- 3,4-Dihydroxybenzoate + O2 -> Cis,cis-Butadiene-1,2,4-tricarboxylate + 2 H+ in the cytosol. Protocatechuate 3 4 dioxygenase (EC 1.13.11.3), no gene assigned. Rhea 10084, 10085; KEGG R01631; MetaNetX MNXR102399.
- Cis,cis-Butadiene-1,2,4-tricarboxylate + H+ -> 4-Carboxymuconolactone in the cytosol. 3 carboxy cis cis muconate cycloisomerase (EC 5.5.1.2), encoded by k141_19_99. Rhea 23656, 23657; KEGG R03307; MetaNetX MNXR101765.